One subsystem of phaeogem Ectocarpus sp6 SP, a genome-scale metabolic model of Ectocarpus: 4 reactions and 14 genes.

1. RXN-13441
   malonyl-CoA + α-linolenoyl-CoA + H+ -> (11Z,14Z,17Z)-3-oxoicosatrienoyl-CoA + CoA + CO2  (cytosol)
   Genes: (Ecto_sp6_S_contig7_16107_1) or (Ecto_sp6_S_contig160_4620_1) or (Ecto_sp6_S_contig125_2408_1) or (Ecto_sp6_S_contig46_12608_1) or (Ecto_sp6_S_contig64_15270_1 and Ecto_sp6_S_contig302_9310_1) or (Ecto_sp6_S_contig8_16982_1) or (Ecto_sp6_S_contig302_9310_1) or (Ecto_sp6_S_contig46_12609_1)

2. RXN-12994
   (11Z,14Z,17Z)-3-oxoicosatrienoyl-CoA + NAD(P)H + H+ -> (3R,11Z,14Z,17Z)-3-hydroxyicosatrienoyl-CoA + NAD(P)+  (cytosol)
   Genes: (Ecto_sp6_S_contig112_1558_1) or (Ecto_sp6_S_contig12_2148_1)

3. RXN-13001
   (3R,11Z,14Z,17Z)-3-hydroxyicosatrienoyl-CoA -> (2E,11Z,14Z,17Z)-icosatetraenoyl-CoA + H2O  (cytosol)
   Genes: (Ecto_sp6_S_contig74_16507_1) or (Ecto_sp6_S_contig59_14518_1)

4. RXN-12997
   (2E,11Z,14Z,17Z)-icosatetraenoyl-CoA + NADH + H+ -> (11Z,14Z,17Z)-icosatrienoyl-CoA + NAD+  (cytosol)
   Genes: (Ecto_sp6_S_contig12_2194_1) or (Ecto_sp6_S_contig16_4543_1)

Genes: Ecto_sp6_S_contig112_1558_1, Ecto_sp6_S_contig12_2148_1, Ecto_sp6_S_contig12_2194_1, Ecto_sp6_S_contig16_4543_1, Ecto_sp6_S_contig74_16507_1, Ecto_sp6_S_contig59_14518_1, Ecto_sp6_S_contig7_16107_1, Ecto_sp6_S_contig160_4620_1, Ecto_sp6_S_contig125_2408_1, Ecto_sp6_S_contig46_12608_1, Ecto_sp6_S_contig64_15270_1, Ecto_sp6_S_contig302_9310_1, Ecto_sp6_S_contig8_16982_1, Ecto_sp6_S_contig46_12609_1

Subsystem: juniperonate biosynthesis